Bisphenol degradation in Rhodobacter sphaeroides (strain ATCC 17025 / ATH 2.4.3)
Subsystem of Path2Models BMID000000142032, a genome-scale metabolic model of Rhodobacter sphaeroides (strain ATCC 17025 / ATH 2.4.3). It holds 1 reaction and 2 genes.
The model assigns no subsystems; reactions are grouped by the KEGG pathway of their KEGG reaction, so a group may be only a fragment of its pathway. Arrows are two-way because the pipeline did not curate directions.

1. R06891, EC 1.1.1.-
   H(+) + NADH(2-) + 4'-hydroxyacetophenone <=> 4-(1-hydroxyethyl)phenol + NAD(+)  (intracellular)
   Genes: Rsph17025_1612 or Rsph17025_3908
   KEGG R06891